blankName (saracardoso/Metabolic_Models): Beta oxidation of di-unsaturated fatty acids (n-6) (peroxisomal)
Organism: Homo sapiens
19 reactions and 11 genes.

1. MAR03301, EC 1.3.3.6
   linoleoyl-CoA + O2 => H2O2 + trans,cis,cis-2,9,12-octadecatrienoyl-CoA  (peroxisome)
   Genes: ACOX3 or ACOX1
   Evidence: PMID 8973539, 10407780, 11356167 Closed in the default model.

2. MAR03302, EC 4.2.1.17
   H2O + trans,cis,cis-2,9,12-octadecatrienoyl-CoA => (3S)-3-hydroxylinoleoyl-CoA  (peroxisome)
   Genes: HADHA and EHHADH and ECI1 and ECI2
   Evidence: PMID 9920399, 10407780, 7923814, 9568246

3. MAR03304, EC 1.1.1.35, 1.1.1.211
   (3S)-3-hydroxylinoleoyl-CoA + NAD+ => 3-oxolinoleoyl-CoA + H+ + NADH  (peroxisome)
   Genes: ACAA1 and EHHADH and HSD17B4
   Evidence: PMID 7846063

4. MAR03305, EC 2.3.1.16
   3-oxolinoleoyl-CoA + CoA => acetyl-CoA + cis,cis-palmito-7,10-dienoyl-CoA  (peroxisome)
   Genes: ACAA1 and MYO5B
   Evidence: PMID 10407780, 9920399, 7923814, 9568246

5. MAR03306, EC 1.3.3.6
   cis,cis-palmito-7,10-dienoyl-CoA + O2 => H2O2 + trans,cis,cis-2,7,10-hexadecatrienoyl-CoA  (peroxisome)
   Genes: ACOX3 or ACOX1
   Evidence: PMID 8973539, 10407780, 11356167

6. MAR03307, EC 4.2.1.17
   H2O + trans,cis,cis-2,7,10-hexadecatrienoyl-CoA => (3S)-3-hydroxy-cis,cis-palmito-7,10-dienoyl-CoA  (peroxisome)
   Genes: HADHA and EHHADH and ECI1 and ECI2
   Evidence: PMID 9920399, 9568246, 7923814, 10407780, 7775433, 10407780

7. MAR03309, EC 1.1.1.35, 1.1.1.211
   (3S)-3-hydroxy-cis,cis-palmito-7,10-dienoyl-CoA + NAD+ => 3-oxo-cis,cis-7,10-hexadecadienoyl-CoA + H+ + NADH  (peroxisome)
   Genes: ACAA1 and EHHADH and HSD17B4
   Evidence: PMID 10407780, 7775433

8. MAR03310, EC 2.3.1.16
   3-oxo-cis,cis-7,10-hexadecadienoyl-CoA + CoA => acetyl-CoA + cis,cis-myristo-5,8-dienoyl-CoA  (peroxisome)
   Genes: ACAA1 and MYO5B
   Evidence: PMID 10407780, 9568246, 7923814, 9920399, 7775433, 10407780

9. MAR03311, EC 1.3.3.6
   cis,cis-myristo-5,8-dienoyl-CoA + O2 => H2O2 + trans-2-cis,cis-5,8-tetradecatrienoyl-CoA  (peroxisome)
   Genes: ACOX3 or ACOX1
   Evidence: PMID 8973539, 10407780, 11356167

10. MAR03312, EC 4.2.1.17
   H2O + trans-2-cis,cis-5,8-tetradecatrienoyl-CoA => 3(S)-hydroxy-(5Z,8Z)-tetradecadienoyl-CoA  (peroxisome)
   Genes: HADHA and EHHADH and ECI1 and ECI2
   Evidence: PMID 9920399, 10407780, 7923814, 9568246

11. MAR03314, EC 1.1.1.35, 1.1.1.211
   3(S)-hydroxy-(5Z,8Z)-tetradecadienoyl-CoA + NAD+ => 3-oxo-cis,cis-5,8-tetradecadienoyl-CoA + H+ + NADH  (peroxisome)
   Genes: ACAA1 and EHHADH and HSD17B4
   Evidence: PMID 11451959

12. MAR03315, EC 2.3.1.16
   3-oxo-cis,cis-5,8-tetradecadienoyl-CoA + CoA => acetyl-CoA + cis,cis-3,6-dodecadienoyl-CoA  (peroxisome)
   Genes: ACAA1 and MYO5B
   Evidence: PMID 10407780, 9920399, 7923814, 9568246

13. MAR03316, EC 5.3.3.8
   cis,cis-3,6-dodecadienoyl-CoA => trans,cis-lauro-2,6-dienoyl-CoA  (peroxisome)
   Genes: HADHA and EHHADH and ECI1 and ECI2
   Evidence: PMID 10407780
   KEGG R04756; MetaNetX MNXR109096

14. MAR03317, EC 4.2.1.17
   H2O + trans,cis-lauro-2,6-dienoyl-CoA => (3S)-3-hydroxydodec-cis-6-enoyl-CoA  (peroxisome)
   Genes: HADHA and EHHADH and ECI1 and ECI2
   Evidence: PMID 9920399, 10407780, 7923814, 9568246

15. MAR03319, EC 1.1.1.35, 1.1.1.211
   (3S)-3-hydroxydodec-cis-6-enoyl-CoA + NAD+ => 3-oxolaur-6-cis-enoyl-CoA + H+ + NADH  (peroxisome)
   Genes: ACAA1 and EHHADH and HSD17B4

16. MAR03320, EC 2.3.1.16
   3-oxolaur-6-cis-enoyl-CoA + CoA => 4-cis-decenoyl-CoA + acetyl-CoA  (peroxisome)
   Genes: ACAA1 and MYO5B
   Evidence: PMID 7923814, 9920399, 10407780, 9568246

17. MAR03321, EC 1.3.3.6
   4-cis-decenoyl-CoA => 2-trans-4-cis-decadienoyl-CoA + 2 H+  (peroxisome)
   Genes: ACOX3 or ACOX1
   Evidence: PMID 8973539, 10407780, 11356167

18. MAR03322, EC 1.3.1.34
   2-trans-4-cis-decadienoyl-CoA + H+ + NADH => NAD+ + trans-3-decenoyl-CoA  (peroxisome)
   Genes: DECR1 or DECR2
   Evidence: PMID 7775433, 11356164
   MetaNetX MNXR124610

19. MAR03323, EC 5.3.3.8
   (2E)-decenoyl-CoA <=> trans-3-decenoyl-CoA  (peroxisome)
   Genes: HADHA and EHHADH and ECI1 and ECI2

Genes: ACOX3, ACOX1, HADHA, EHHADH, ECI1, ECI2, ACAA1, HSD17B4, MYO5B, DECR1, DECR2